One subsystem of Lactobacillus acidophilus La-14 (Tjmoutinho/Lactobacillus), a genome-scale metabolic model of Lactobacillus acidophilus: 7 reactions and 2 genes.
The model file names no subsystems; reactions are grouped by the subsystem or pathway that their identifiers have in BiGG, VMH, KEGG or MetaCyc, so a group may be only a fragment of its pathway.

- 2-Oxoglutarate + L-Tyrosine <-> L-Glutamate + p-hydroxyphenylpyruvate in the cytosol. L-Tyrosine:2-oxoglutarate aminotransferase (EC 2.6.1.1, 2.6.1.5, 2.6.1.57), encoded by 1314884_._3_._peg_._712 or 1314884_._3_._peg_._713.
- S-Adenosyl-L-methionine + 2-Octaprenyl-6-methoxy-1,4-benzoquinone -> S-Adenosyl-homocysteine + H+ + 2-Octaprenyl-3-methyl-6-methoxy-1,4-benzoquinone in the cytosol. rxn03397_c (EC 2.1.1.201), no gene assigned.
- NADPH + O2 + H+ + 2-Octaprenyl-3-methyl-6-methoxy-1,4-benzoquinone -> H2O + NADP + 2-Octaprenyl-3-methyl-5-hydroxy-6-methoxy-1,4-benzoquinone in the cytosol. 2-Octaprenyl-3-methyl-6-methoxy-1,4-benzoquinone ,NADPH2:oxygen oxidoreductase (EC 1.14.13.-), no gene assigned.
- S-Adenosyl-L-methionine + 2-Octaprenyl-3-methyl-5-hydroxy-6-methoxy-1,4-benzoquinone -> S-Adenosyl-homocysteine + H+ + Ubiquinone-8 in the cytosol. 3-demethylubiquinone-9 3-o-methyltransferase (EC 2.1.1.64), no gene assigned.
- 4-Hydroxybenzoate + Farnesylfarnesylgeraniol -> PPi + H+ + 3-Octaprenyl-4-hydroxybenzoate in the cytosol. all-trans-octaprenyl-diphosphate:4-hydroxybenzoate 3-octaprenyltransferase (EC 2.5.1.-, 2.5.1.39), no gene assigned.
- H+ + 3-Octaprenyl-4-hydroxybenzoate -> CO2 + 2-Octaprenylphenol in the cytosol. 3-octaprenyl-4-hydroxybenzoate carboxy-lyase (EC 4.1.1.-), no gene assigned.
- S-Adenosyl-L-methionine + 2-Octaprenyl-6-hydroxyphenol -> S-Adenosyl-homocysteine + H+ + 2-Octaprenyl-6-methoxyphenol in the cytosol. S-adenosyl-L-methionine:3-(all-trans-octaprenyl)benzene-1,2-diol 2-O-methyltransferase (EC 2.1.1.222), no gene assigned.

Genes: 1314884_._3_._peg_._712, 1314884_._3_._peg_._713

Subsystem: Ubiquinone and other terpenoid-quinone biosynthesis